One subsystem of Path2Models BMID000000141406, a genome-scale metabolic model of Wolbachia pipientis wMel: 2 reactions.
The model assigns no subsystems; reactions are grouped by the KEGG pathway of their KEGG reaction, so a group may be only a fragment of its pathway. Arrows are two-way because the pipeline did not curate directions.

- CoA + a long-chain ester <-> acyl-CoA + fatty alcohol in the intracellular. Acyl-CoA:long-chain-alcohol O-acyltransferase (EC 2.3.1.75), no gene assigned. KEGG R01999.
- H2O + 2 NADP(+) + 18-hydroxyoleate <-> oleate + dioxygen + 2 NADPH in the intracellular. oleate,NADPH:oxygen oxidoreductase (18-hydroxylating) (EC 1.14.-.-, 1.14.13.-), no gene assigned. KEGG R09452.

Subsystem: Cutin, suberine and wax biosynthesis